AGORA2 Escherichia coli Jurua 18 11: Peptide metabolism
Organism: Escherichia coli Jurua 18 11
18 reactions and 10 genes.

- L-alanyl-L-aspartate + Water <-> L-alanine + L-aspartate in the cytosol. Hydrolysis of L-alanyl-L-aspartate (EC 3.4.11.23), encoded by (WP_001018194.1 or ECJURUA1811_RS00510) or ECJURUA1811_RS23920 or ECJURUA1811_RS13035 or ECJURUA1811_RS05585 or ECJURUA1811_RS01810 or ECJURUA1811_RS04830 or (ECJURUA1811_RS13725 or WP_000133574.1) or (ECJURUA1811_RS24185 or ECJURUA1811_RS04830).
- L-alanyl-L-glutamine + Water <-> L-alanine + L-glutamine in the cytosol. Hydrolysis of L-alanyl-L-glutamine (EC 3.4.11.23), encoded by (WP_001018194.1 or ECJURUA1811_RS00510) or ECJURUA1811_RS23920 or ECJURUA1811_RS13035 or ECJURUA1811_RS05585 or ECJURUA1811_RS01810 or ECJURUA1811_RS04830 or (WP_000133574.1 or ECJURUA1811_RS13725) or (ECJURUA1811_RS24185 or ECJURUA1811_RS04830).
- L-alanyl-L-glutamate + Water <-> L-alanine + L-glutamate in the cytosol. Hydrolysis of L-alanyl-L-glutamate (EC 3.4.11.23), encoded by (WP_001018194.1 or ECJURUA1811_RS00510) or ECJURUA1811_RS23920 or ECJURUA1811_RS13035 or ECJURUA1811_RS05585 or ECJURUA1811_RS01810 or ECJURUA1811_RS04830 or (WP_000133574.1 or ECJURUA1811_RS13725) or (ECJURUA1811_RS24185 or ECJURUA1811_RS04830).
- L-alanylglycine + Water <-> L-alanine + Glycine in the cytosol. Hydrolysis of L-alanylglycine (EC 3.4.11.23), encoded by (WP_001018194.1 or ECJURUA1811_RS00510) or ECJURUA1811_RS23920 or ECJURUA1811_RS13035 or ECJURUA1811_RS05585 or ECJURUA1811_RS01810 or ECJURUA1811_RS04830 or (ECJURUA1811_RS13725 or WP_000133574.1) or (ECJURUA1811_RS24185 or ECJURUA1811_RS04830).
- L-alanyl-L-histidine + Water <-> L-alanine + L-histidine in the cytosol. Hydrolysis of L-alanyl-L-histidine (EC 3.4.11.23), encoded by (ECJURUA1811_RS00510 or WP_001018194.1) or ECJURUA1811_RS23920 or ECJURUA1811_RS13035 or ECJURUA1811_RS05585 or ECJURUA1811_RS01810 or ECJURUA1811_RS04830 or (WP_000133574.1 or ECJURUA1811_RS13725) or (ECJURUA1811_RS24185 or ECJURUA1811_RS04830).
- L-alanyl-L-leucine + Water <-> L-alanine + L-leucine in the cytosol. Hydrolysis of L-alanyl-L-leucine (EC 3.4.11.23), encoded by (ECJURUA1811_RS00510 or WP_001018194.1) or ECJURUA1811_RS23920 or ECJURUA1811_RS13035 or ECJURUA1811_RS05585 or ECJURUA1811_RS01810 or ECJURUA1811_RS04830 or (WP_000133574.1 or ECJURUA1811_RS13725) or (ECJURUA1811_RS24185 or ECJURUA1811_RS04830).
- L-alanyl-L-threonine + Water <-> L-alanine + L-threonine in the cytosol. Hydrolysis of L-alanyl-L-threonine (EC 3.4.11.23), encoded by (WP_001018194.1 or ECJURUA1811_RS00510) or ECJURUA1811_RS23920 or ECJURUA1811_RS13035 or ECJURUA1811_RS05585 or ECJURUA1811_RS01810 or ECJURUA1811_RS04830 or (ECJURUA1811_RS13725 or WP_000133574.1) or (ECJURUA1811_RS04830 or ECJURUA1811_RS24185).
- Water + L-methionyl-L-alanine <-> L-alanine + L-methionine in the cytosol. Hydrolysis of L-methionyl-L-alanine (EC 3.4.11.23), encoded by (WP_001018194.1 or ECJURUA1811_RS00510) or ECJURUA1811_RS23920 or ECJURUA1811_RS13035 or ECJURUA1811_RS05585 or ECJURUA1811_RS01810 or ECJURUA1811_RS04830 or (ECJURUA1811_RS13725 or WP_000133574.1) or (ECJURUA1811_RS24185 or ECJURUA1811_RS04830).
- Glycyl-L-methionine + Water <-> Glycine + L-methionine in the cytosol. Hydrolysis of Glycyl-L-methionine (EC 3.4.11.23), encoded by (ECJURUA1811_RS00510 or WP_001018194.1) or ECJURUA1811_RS23920 or ECJURUA1811_RS13035 or ECJURUA1811_RS05585 or ECJURUA1811_RS01810 or ECJURUA1811_RS04830 or (ECJURUA1811_RS13725 or WP_000133574.1) or (ECJURUA1811_RS24185 or ECJURUA1811_RS04830).
- Glycyl-L-asparagine + Water <-> L-asparagine + Glycine in the cytosol. Hydrolysis of Glycyl-L-asparagine (EC 3.4.11.23), encoded by (WP_001018194.1 or ECJURUA1811_RS00510) or ECJURUA1811_RS23920 or ECJURUA1811_RS13035 or ECJURUA1811_RS05585 or ECJURUA1811_RS01810 or ECJURUA1811_RS04830 or (ECJURUA1811_RS13725 or WP_000133574.1) or (ECJURUA1811_RS24185 or ECJURUA1811_RS04830).
- Glycyl-L-aspartate + Water <-> L-aspartate + Glycine in the cytosol. Hydrolysis of Glycyl-L-aspartate (EC 3.4.11.23), encoded by (ECJURUA1811_RS00510 or WP_001018194.1) or ECJURUA1811_RS23920 or ECJURUA1811_RS13035 or ECJURUA1811_RS05585 or ECJURUA1811_RS01810 or ECJURUA1811_RS04830 or (WP_000133574.1 or ECJURUA1811_RS13725) or (ECJURUA1811_RS04830 or ECJURUA1811_RS24185).
- Glycyl-L-glutamine + Water <-> L-glutamine + Glycine in the cytosol. Hydrolysis of Glycyl-L-glutamine (EC 3.4.11.23), encoded by (WP_001018194.1 or ECJURUA1811_RS00510) or ECJURUA1811_RS23920 or ECJURUA1811_RS13035 or ECJURUA1811_RS05585 or ECJURUA1811_RS01810 or ECJURUA1811_RS04830 or (WP_000133574.1 or ECJURUA1811_RS13725) or (ECJURUA1811_RS24185 or ECJURUA1811_RS04830).
- Glycyl-L-glutamate + Water <-> L-glutamate + Glycine in the cytosol. Hydrolysis of Glycyl-L-glutamate (EC 3.4.11.23), encoded by (ECJURUA1811_RS00510 or WP_001018194.1) or ECJURUA1811_RS23920 or ECJURUA1811_RS13035 or ECJURUA1811_RS05585 or ECJURUA1811_RS01810 or ECJURUA1811_RS04830 or (WP_000133574.1 or ECJURUA1811_RS13725) or (ECJURUA1811_RS04830 or ECJURUA1811_RS24185).
- Glycylleucine + Water <-> Glycine + L-leucine in the cytosol. Hydrolysis of Glycylleucine (EC 3.4.11.2), encoded by (ECJURUA1811_RS00510 or WP_001018194.1) or ECJURUA1811_RS23920 or ECJURUA1811_RS13035 or ECJURUA1811_RS05585 or ECJURUA1811_RS01810 or ECJURUA1811_RS04830 or (WP_000133574.1 or ECJURUA1811_RS13725) or (ECJURUA1811_RS24185 or ECJURUA1811_RS04830).
- Glycylphenylalanine + Water <-> Glycine + L-phenylalanine in the cytosol. Hydrolysis of Glycylphenylalanine (EC 3.4.11.2), encoded by (WP_001018194.1 or ECJURUA1811_RS00510) or ECJURUA1811_RS23920 or ECJURUA1811_RS13035 or ECJURUA1811_RS05585 or ECJURUA1811_RS01810 or ECJURUA1811_RS04830 or (ECJURUA1811_RS13725 or WP_000133574.1) or (ECJURUA1811_RS04830 or ECJURUA1811_RS24185).
- Glycylproline + Water <-> Glycine + L-proline in the cytosol. Hydrolysis of Prolylglycine (EC 3.4.13.18), encoded by (ECJURUA1811_RS00510 or WP_001018194.1) or ECJURUA1811_RS23920 or ECJURUA1811_RS13035 or ECJURUA1811_RS05585 or ECJURUA1811_RS01810 or ECJURUA1811_RS04830 or (ECJURUA1811_RS13725 or WP_000133574.1) or (ECJURUA1811_RS24185 or ECJURUA1811_RS04830).
- Glycyl-L-tyrosine + Water <-> Glycine + L-tyrosine in the cytosol. Hydrolysis of Glycyl-L-tyrosine (EC 3.4.11.23), encoded by (WP_001018194.1 or ECJURUA1811_RS00510) or ECJURUA1811_RS23920 or ECJURUA1811_RS13035 or ECJURUA1811_RS05585 or ECJURUA1811_RS01810 or ECJURUA1811_RS04830 or (WP_000133574.1 or ECJURUA1811_RS13725) or (ECJURUA1811_RS04830 or ECJURUA1811_RS24185).
- Gly-Cys + Water -> L-cysteine + Glycine in the cytosol. Gly-Cys aminopeptidase, encoded by (WP_001018194.1 or ECJURUA1811_RS00510) or ECJURUA1811_RS23920 or ECJURUA1811_RS13035 or ECJURUA1811_RS05585 or ECJURUA1811_RS01810 or ECJURUA1811_RS04830 or (ECJURUA1811_RS13725 or WP_000133574.1) or (ECJURUA1811_RS24185 or ECJURUA1811_RS04830).